Cardiolipin Biosynthesis CL(18:0/20:3(11Z,14Z,17Z)/18:0/18:2(9Z,12Z)) (SMP0290692)

Organism: Mus musculus
Category: Metabolite Pathway / Metabolic
Propagated by homology from SMP0213224

Description
Cardiolipin (CL) is an important component of the inner mitochondrial membrane where it constitutes about 20% of the total lipid composition. It is essential for the optimal function of numerous enzymes that are involved in mitochondrial energy metabolism (Wikipedia). Cardiolipin biosynthesis occurs mainly in the mitochondria, but there also exists an alternative synthesis route for CDP-diacylglycerol that takes place in the endoplasmic reticulum. This second route may supplement this pathway. All membrane-localized enzymes are coloured dark green in the image. First, dihydroxyacetone phosphate (or glycerone phosphate) from glycolysis is used by the cytosolic enzyme glycerol-3-phosphate dehydrogenase [NAD(+)] to synthesize sn-glycerol 3-phosphate. Second, the mitochondrial outer membrane enzyme glycerol-3-phosphate acyltransferase esterifies an acyl-group to the sn-1 position of sn-glycerol 3-phosphate to form 1-acyl-sn-glycerol 3-phosphate (lysophosphatidic acid or LPA). Third, the enzyme 1-acyl-sn-glycerol-3-phosphate acyltransferase converts LPA into phosphatidic acid (PA or 1,2-diacyl-sn-glycerol 3-phosphate) by esterifying an acyl-group to the sn-2 position of the glycerol backbone. PA is then transferred to the inner mitochondrial membrane to continue cardiolipin synthesis. Fourth, magnesium-dependent phosphatidate cytidylyltransferase catalyzes the conversion of PA into CDP-diacylglycerol. Fifth, CDP-diacylglycerol--glycerol-3-phosphate 3-phosphatidyltransferase synthesizes phosphatidylglycerophosphate (PGP). Sixth, phosphatidylglycerophosphatase and protein-tyrosine phosphatase dephosphorylates PGP to form phosphatidylglycerol (PG). Last, cardiolipin synthase catalyzes the synthesis of cardiolipin by transferring a phosphatidyl group from a second CDP-diacylglycerol to PG. It requires a divalent metal cation cofactor.